Pathway: Bacterial chemotaxis - Sphingomonas sp. R1
KEGG pathway sprr02030
Organism: Sphingomonas sp. R1 (Prokaryotes > Bacteria > Alphaproteobacteria > Sphingomonas)
Derived from the reference map by orthology, which does not show that the pathway is active here.
Only part of this genome's gene assignments is listed here.
Class: Cellular Processes > Cell motility

Interactions and regulation (reference wiring, genes placed by orthology):
  Key: -> activation, -| inhibition, => induced expression, =| repressed expression, --- binding, -+- dissociation, ..> indirect effect, -/- lost interaction, ... state change.
  OIM94_13665 [mcp] -> the complex of OIM94_16500 [cheW] + OIM94_16515 [cheA]
  the complex of fliM + fliG ..> the complex of motA + OIM94_07415 [motB]

Genes:
  fliG (OIM94_07470): flagellar motor switch protein FliG [K02410]
  fliM (OIM94_07560): flagellar motor switch protein FliM [K02416]
  motA (OIM94_07365): chemotaxis protein MotA [K02556]
  OIM94_07415: OmpA family protein [K02557]
  OIM94_13665: MCP four helix bundle domain-containing protein [K03406]
  OIM94_16515: chemotaxis protein CheA [K03407; EC 2.7.13.3]
  OIM94_16500: chemotaxis protein CheW [K03408]
